superpathway of 5-aminoimidazole ribonucleotide biosynthesis in an organism or community that the file does not name
Subsystem of output_orthofinder_from_LF82 (PaulineGHG/aucomana), a genome-scale metabolic model of an organism or community that the file does not name. It holds 5 reactions and 5 genes.

- glycine + 5-phospho-β-D-ribosylamine + ATP -> H+ + ADP + phosphate + N1-(5-phospho-β-D-ribosyl)glycinamide in the cytosol. Phosphoribosylamine--glycine ligase, encoded by ECIAI1_4220.
- N1-(5-phospho-β-D-ribosyl)glycinamide + formate + ATP -> H+ + N2-formyl-N1-(5-phospho-β-D-ribosyl)glycinamide + ADP + phosphate in the cytosol. Phosphoribosylglycinamide formyltransferase 2, encoded by ECIAI1_1922.
- ATP + L-glutamine + N2-formyl-N1-(5-phospho-β-D-ribosyl)glycinamide + H2O -> H+ + L-glutamate + ADP + phosphate + 2-(formamido)-N1-(5-phospho-β-D-ribosyl)acetamidine in the cytosol. Phosphoribosylformylglycinamidine synthase, encoded by ECIAI1_2612.
- ATP + 2-(formamido)-N1-(5-phospho-β-D-ribosyl)acetamidine -> H+ + ADP + phosphate + 5-amino-1-(5-phospho-β-D-ribosyl)imidazole in the cytosol. Phosphoribosylformylglycinamidine cyclo-ligase, encoded by ECIAI1_2551.
- 5-phospho-β-D-ribosylamine + L-glutamate + diphosphate <-> 5-phospho-α-D-ribose 1-diphosphate + L-glutamine + H2O in the cytosol. Amidophosphoribosyltransferase, encoded by ECIAI1_2389.

Genes: ECIAI1_2551, ECIAI1_2612, ECIAI1_1922, ECIAI1_4220, ECIAI1_2389